Pathway: Sulfur cycle - Candidatus Palibaumannia cicadellinicola BGSS
KEGG pathway bcib01320
Organism: Candidatus Palibaumannia cicadellinicola BGSS (Prokaryotes > Bacteria > other Gammaproteobacteria > Palibaumannia)
Genes are placed on KEGG's reference pathway by orthology. The organism may not use every step.
Only part of this genome's gene assignments is listed here.
Class: Pathway map

## Assimilatory sulfate reduction, sulfate => H2S (module M00176, complete in this genome)
1) Sulfate => Adenylyl sulfate. ATP + Sulfate <=> Diphosphate + Adenylyl sulfate (R00529, EC 2.7.7.4). Catalysed by sulfate adenylyltransferase subunit 1: IM45_494; sulfate adenylyltransferase subunit 2: IM45_498.
2) Adenylyl sulfate => 3'-Phosphoadenylyl sulfate. ATP + Adenylyl sulfate <=> ADP + 3'-Phosphoadenylyl sulfate (R00509, EC 2.7.1.25). Catalysed by adenylylsulfate kinase: IM45_493.
3) 3'-Phosphoadenylyl sulfate => Sulfite. Thioredoxin + 3'-Phosphoadenylyl sulfate <=> Thioredoxin disulfide + Sulfite + Adenosine 3',5'-bisphosphate (R02021, EC 1.8.4.8). Catalysed by phosphoadenosine phosphosulfate reductase: IM45_501.
4) Sulfite => Hydrogen sulfide. Hydrogen sulfide + 3 NADP+ + 3 H2O <=> Sulfite + 3 NADPH + 3 H+ (R00858, EC 1.8.1.2). Catalysed by sulfite reductase (NADPH) flavoprotein alpha-component: IM45_504; sulfite reductase (NADPH) hemoprotein beta-component: IM45_503.

## Further reactions
- Hydrogen sulfide => L-Cysteine. O-Acetyl-L-serine + Hydrogen sulfide <=> L-Cysteine + Acetate (R00897, EC 2.5.1.47). Catalysed by cysteine synthase: IM45_167.

## Modules complete in this genome
- Cysteine biosynthesis, serine => cysteine (M00021)
- Assimilatory sulfate reduction, sulfate => H2S (M00176)
